Transport, extracellular in Bifidobacterium angulatum DSM 20098
Subsystem of AGORA 1.03 Bifidobacterium angulatum DSM 20098, a genome-scale metabolic model of Bifidobacterium angulatum DSM 20098. It holds 123 reactions and 69 genes.

reaction | equation | compartment | EC | gene rule | PMID
1,2 diacylglycerol transport (extracellular to cytoplasm, n-C18:0) | 1,2-Diacyl-sn-glycerol (dioctadecanoyl, n-C18:0) [extracellular space] => 1,2-Diacyl-sn-glycerol (dioctadecanoyl, n-C18:0) [cytosol] | several | - | - | -
meso-2,6-Diaminoheptanedioate transport via proton symport, reversible | meso-2,6-Diaminoheptanedioate [extracellular space] + H+ [extracellular space] <=> meso-2,6-Diaminoheptanedioate [cytosol] + H+ [cytosol] | several | - | - | -
2-Oxobutanoate transport via proton symport, reversible | 2-Oxobutanoate [extracellular space] + H+ [extracellular space] <=> 2-Oxobutanoate [cytosol] + H+ [cytosol] | several | - | - | -
4-aminobenzoic acid transport via proton symport | 4-Aminobenzoate [extracellular space] + H+ [extracellular space] => 4-Aminobenzoate [cytosol] + H+ [cytosol] | several | - | - | -
Acetaldehyde Reversible Transport | acetaldehyde [extracellular space] <=> acetaldehyde [cytosol] | several | - | - | -
Acetate Reversible Transport via Proton Symport | acetate [extracellular space] + H+ [extracellular space] <=> acetate [cytosol] + H+ [cytosol] | several | - | - | -
adenine transport in via proton symport, reversible | Adenine [extracellular space] + H+ [extracellular space] <=> Adenine [cytosol] + H+ [cytosol] | several | - | - | -
L-alanyl-L-aspartate transport via ABC system | L-alanyl-L-aspartate [extracellular space] + ATP [cytosol] + H2O [cytosol] => ADP [cytosol] + L-alanyl-L-aspartate [cytosol] + H+ [cytosol] + phosphate [cytosol] | several | - | 518635.5.peg.573 or 518635.5.peg.689 or 518635.5.peg.729 or 518635.5.peg.846 | -
L-alanyl-L-glutamine transport via ABC system | L-alanyl-L-glutamine [extracellular space] + ATP [cytosol] + H2O [cytosol] => ADP [cytosol] + L-alanyl-L-glutamine [cytosol] + H+ [cytosol] + phosphate [cytosol] | several | - | 518635.5.peg.573 or 518635.5.peg.689 or 518635.5.peg.729 or 518635.5.peg.846 | -
L-alanyl-L-glutamate transport via ABC system | L-alanyl-L-glutamate [extracellular space] + ATP [cytosol] + H2O [cytosol] => ADP [cytosol] + L-alanyl-L-glutamate [cytosol] + H+ [cytosol] + phosphate [cytosol] | several | - | 518635.5.peg.573 or 518635.5.peg.689 or 518635.5.peg.729 or 518635.5.peg.846 | -
L-alanylglycine transport via ABC system | L-alanylglycine [extracellular space] + ATP [cytosol] + H2O [cytosol] => ADP [cytosol] + L-alanylglycine [cytosol] + H+ [cytosol] + phosphate [cytosol] | several | - | 518635.5.peg.573 or 518635.5.peg.689 or 518635.5.peg.729 or 518635.5.peg.846 | -
L-alanyl-L-histidine transport via ABC system | L-alanyl-L-histidine [extracellular space] + ATP [cytosol] + H2O [cytosol] => ADP [cytosol] + L-alanyl-L-histidine [cytosol] + H+ [cytosol] + phosphate [cytosol] | several | - | 518635.5.peg.573 or 518635.5.peg.689 or 518635.5.peg.729 or 518635.5.peg.846 | -
L-alanyl-L-leucine transport via ABC system | L-alanyl-L-leucine [extracellular space] + ATP [cytosol] + H2O [cytosol] => ADP [cytosol] + L-alanyl-L-leucine [cytosol] + H+ [cytosol] + phosphate [cytosol] | several | - | 518635.5.peg.573 or 518635.5.peg.689 or 518635.5.peg.729 or 518635.5.peg.846 | -
L-alanyl-L-threonine transport via ABC system | L-alanyl-L-threonine [extracellular space] + ATP [cytosol] + H2O [cytosol] => ADP [cytosol] + L-alanyl-L-threonine [cytosol] + H+ [cytosol] + phosphate [cytosol] | several | - | 518635.5.peg.573 or 518635.5.peg.689 or 518635.5.peg.729 or 518635.5.peg.846 | -
L-Alanine Reversible Transport via Proton Symport | L-alanine [extracellular space] + H+ [extracellular space] <=> L-alanine [cytosol] + H+ [cytosol] | several | - | - | -
arbutin transport via PEP:Pyr PTS | Arbutin [extracellular space] + Phosphoenolpyruvate [cytosol] => Arbutin 6-phosphate [cytosol] + pyruvate [cytosol] | several | - | 518635.5.peg.1517 and 518635.5.peg.1518 and 518635.5.peg.178 | -
L-arabinose transport via ABC system | L-arabinose [extracellular space] + ATP [cytosol] + H2O [cytosol] => ADP [cytosol] + L-arabinose [cytosol] + H+ [cytosol] + phosphate [cytosol] | several | 3.6.3.17 | 518635.5.peg.1367 or 518635.5.peg.1581 or (518635.5.peg.325 and 518635.5.peg.326) or (518635.5.peg.374 and 518635.5.peg.375 and 518635.5.peg.376) or (518635.5.peg.384 and 518635.5.peg.386 and 518635.5.peg.387) or (518635.5.peg.579 and 518635.5.peg.580) or 518635.5.peg.611 | -
L-arabinose transport via proton symport | L-arabinose [extracellular space] + H+ [extracellular space] <=> L-arabinose [cytosol] + H+ [cytosol] | several | - | 518635.5.peg.1452 | -
L-asparagine reversible transport via proton symport | L-asparagine [extracellular space] + H+ [extracellular space] <=> L-asparagine [cytosol] + H+ [cytosol] | several | - | - | -
L-aspartate reversible transport via proton symport | L-aspartate(1-) [extracellular space] + H+ [extracellular space] <=> L-aspartate(1-) [cytosol] + H+ [cytosol] | several | - | - | -
Bile acid transport, cholate | Cholate [extracellular space] + H+ [extracellular space] <=> Cholate [cytosol] + H+ [cytosol] | several | - | - | -
Bile acid transport, 7-Dehydrocholate | 3alpha,12alpha-Dihydroxy-7-oxo-5beta-cholanate [extracellular space] + H+ [extracellular space] <=> 3alpha,12alpha-Dihydroxy-7-oxo-5beta-cholanate [cytosol] + H+ [cytosol] | several | - | - | -
Biotin transport via ABC system | ATP [cytosol] + Biotin [extracellular space] + H2O [cytosol] => ADP [cytosol] + Biotin [cytosol] + H+ [cytosol] + phosphate [cytosol] | several | - | 518635.5.peg.1397 | -
calcium transport via ABC system | ATP [cytosol] + calcium(2+) [extracellular space] + H2O [cytosol] => ADP [cytosol] + calcium(2+) [cytosol] + H+ [cytosol] + phosphate [cytosol] | several | 3.6.3, 3.6.3.8 | - | -
cadmium transport out via ABC system | ATP [cytosol] + Cadmium [cytosol] + H2O [cytosol] => ADP [cytosol] + Cadmium [extracellular space] + H+ [cytosol] + phosphate [cytosol] | several | 3.6.3.3, 3.6.3.46 | 518635.5.peg.282 or 518635.5.peg.433 | -
cadmium transport out via antiport, reversible | Cadmium [cytosol] + H+ [extracellular space] + potassium [extracellular space] <=> Cadmium [extracellular space] + H+ [cytosol] + potassium [cytosol] | several | - | 518635.5.peg.1288 | -
potassium proton antiporter | H+ [extracellular space] + potassium [cytosol] <=> H+ [cytosol] + potassium [extracellular space] | several | - | 518635.5.peg.1231 and 518635.5.peg.1232 | -
Zinc transport out via antiport | H+ [extracellular space] + potassium [extracellular space] + Zinc [cytosol] <=> H+ [cytosol] + potassium [cytosol] + Zinc [extracellular space] | several | - | 518635.5.peg.1288 | -
zinc transport via ABC system | ATP [cytosol] + H2O [cytosol] + Zinc [extracellular space] => ADP [cytosol] + H+ [cytosol] + phosphate [cytosol] + Zinc [cytosol] | several | 3.6.3.5 | 518635.5.peg.1161 and 518635.5.peg.1162 and 518635.5.peg.1163 and 518635.5.peg.1493 | -
L-cysteinylglycine transport via ABC system | ATP [cytosol] + L-cysteinylglycine [extracellular space] + H2O [cytosol] => ADP [cytosol] + L-cysteinylglycine [cytosol] + H+ [cytosol] + phosphate [cytosol] | several | - | 518635.5.peg.573 or 518635.5.peg.689 or 518635.5.peg.729 or 518635.5.peg.846 | -
CO2 Transporter via Diffusion | CO2 [extracellular space] <=> CO2 [cytosol] | several | - | - | -
cobalt transport in/out via permease (no H+) | Co2+ [cytosol] <=> Co2+ [extracellular space] | several | - | 518635.5.peg.853 | -
cytosine transport in via proton symport | cytosine [extracellular space] + H+ [extracellular space] => cytosine [cytosol] + H+ [cytosol] | several | - | - | -
L-cysteine reversible transport via proton symport | L-cysteine [extracellular space] + H+ [extracellular space] <=> L-cysteine [cytosol] + H+ [cytosol] | several | - | - | -
Cytidine Transport in via Proton Symport, Reversible | Cytidine [extracellular space] + H+ [extracellular space] <=> Cytidine [cytosol] + H+ [cytosol] | several | - | - | -
deoxyadenosine transport in via proton symport reversible | 2-deoxyadenosine [extracellular space] + H+ [extracellular space] <=> 2-deoxyadenosine [cytosol] + H+ [cytosol] | several | - | - | -
Dextrin uptake via ABC transporter | ATP [cytosol] + Dextrin [extracellular space] + H2O [cytosol] => ADP [cytosol] + Dextrin [cytosol] + H+ [cytosol] + phosphate [cytosol] | several | - | - | -
Deoxyguanosine transport via proton symport reversible | Deoxyguanosine [extracellular space] + H+ [extracellular space] <=> Deoxyguanosine [cytosol] + H+ [cytosol] | several | - | - | -
Ethanol Reversible Transport | ethanol [extracellular space] <=> ethanol [cytosol] | several | - | - | -
iron (II) transport via ABC system | ATP [cytosol] + Fe2+ [extracellular space] + H2O [cytosol] => ADP [cytosol] + Fe2+ [cytosol] + H+ [cytosol] + phosphate [cytosol] | several | - | 518635.5.peg.1091 | -
iron (III) transport via ABC system | ATP [cytosol] + Fe3+ [extracellular space] + H2O [cytosol] => ADP [cytosol] + Fe3+ [cytosol] + H+ [cytosol] + phosphate [cytosol] | several | 3.6.3.30 | - | -
formate transport in via proton symport | Formate [extracellular space] + H+ [extracellular space] <=> Formate [cytosol] + H+ [cytosol] | several | - | - | -
D-fructose transport in via proton symport reversible | D-Fructose [extracellular space] + H+ [extracellular space] <=> D-Fructose [cytosol] + H+ [cytosol] | several | - | - | -
D-galactose transport via ABC system | ATP [cytosol] + D-Galactose [extracellular space] + H2O [cytosol] => ADP [cytosol] + D-Galactose [cytosol] + H+ [cytosol] + phosphate [cytosol] | several | 3.6.3.17 | - | -
D-Galactose Transport via Proton Symport | D-Galactose [extracellular space] + 2 H+ [extracellular space] <=> D-Galactose [cytosol] + 2 H+ [cytosol] | several | - | 518635.5.peg.1452 | -
D-glucose transport via ABC system | ATP [cytosol] + D-glucose [extracellular space] + H2O [cytosol] => ADP [cytosol] + D-glucose [cytosol] + H+ [cytosol] + phosphate [cytosol] | several | 3.6.3.17 | 518635.5.peg.1367 or 518635.5.peg.1581 or (518635.5.peg.325 and 518635.5.peg.326) or (518635.5.peg.374 and 518635.5.peg.375 and 518635.5.peg.376) or (518635.5.peg.384 and 518635.5.peg.386 and 518635.5.peg.387) or (518635.5.peg.579 and 518635.5.peg.580) or 518635.5.peg.611 | -
L-glutamine transport via ABC system | ATP [cytosol] + L-glutamine [extracellular space] + H2O [cytosol] => ADP [cytosol] + L-glutamine [cytosol] + H+ [cytosol] + phosphate [cytosol] | several | 3.6.3.21 | 518635.5.peg.514 | -
L-glutamate transport via proton symport, reversible | L-glutamate(1-) [extracellular space] + H+ [extracellular space] <=> L-glutamate(1-) [cytosol] + H+ [cytosol] | several | - | - | -
Glycyl-L-asparagine transport via ABC system | ATP [cytosol] + Glycyl-L-asparagine [extracellular space] + H2O [cytosol] => ADP [cytosol] + Glycyl-L-asparagine [cytosol] + H+ [cytosol] + phosphate [cytosol] | several | - | 518635.5.peg.573 or 518635.5.peg.689 or 518635.5.peg.729 or 518635.5.peg.846 | -
Glycyl-L-aspartate transport via ABC system | ATP [cytosol] + Glycyl-L-aspartate [extracellular space] + H2O [cytosol] => ADP [cytosol] + Glycyl-L-aspartate [cytosol] + H+ [cytosol] + phosphate [cytosol] | several | - | 518635.5.peg.573 or 518635.5.peg.689 or 518635.5.peg.729 or 518635.5.peg.846 | -
Gly-Cys ABC transporter | ATP [cytosol] + Gly-Cys [extracellular space] + H2O [cytosol] => ADP [cytosol] + Gly-Cys [cytosol] + H+ [cytosol] + phosphate [cytosol] | several | - | 518635.5.peg.573 or 518635.5.peg.689 or 518635.5.peg.729 or 518635.5.peg.846 | -
Glycerol Transport via Channel | Glycerol [cytosol] <=> Glycerol [extracellular space] | several | - | 518635.5.peg.432 | -
Glycyl-L-glutamine transport via ABC system | ATP [cytosol] + Glycyl-L-glutamine [extracellular space] + H2O [cytosol] => ADP [cytosol] + Glycyl-L-glutamine [cytosol] + H+ [cytosol] + phosphate [cytosol] | several | - | 518635.5.peg.573 or 518635.5.peg.689 or 518635.5.peg.729 or 518635.5.peg.846 | -
Glycyl-L-glutamate transport via ABC system | ATP [cytosol] + Glycyl-L-glutamate [extracellular space] + H2O [cytosol] => ADP [cytosol] + Glycyl-L-glutamate [cytosol] + H+ [cytosol] + phosphate [cytosol] | several | - | 518635.5.peg.573 or 518635.5.peg.689 or 518635.5.peg.729 or 518635.5.peg.846 | -
Transport of Glycylleucine by the Apical Pept1 Amino Acid Transporters | Glycylleucine [extracellular space] + H+ [extracellular space] => Glycylleucine [cytosol] + H+ [cytosol] | several | - | 518635.5.peg.573 or 518635.5.peg.689 or 518635.5.peg.729 or 518635.5.peg.846 | -
Glycyl-L-methionine transport via ABC system | ATP [cytosol] + Glycyl-L-methionine [extracellular space] + H2O [cytosol] => ADP [cytosol] + Glycyl-L-methionine [cytosol] + H+ [cytosol] + phosphate [cytosol] | several | - | 518635.5.peg.573 or 518635.5.peg.689 or 518635.5.peg.729 or 518635.5.peg.846 | -
Glycyl-L-phenylalanine transport via ABC system | ATP [cytosol] + Glycylphenylalanine [extracellular space] + H2O [cytosol] => ADP [cytosol] + Glycylphenylalanine [cytosol] + H+ [cytosol] + phosphate [cytosol] | several | - | 518635.5.peg.573 or 518635.5.peg.689 or 518635.5.peg.729 or 518635.5.peg.846 | -
Glycyl-L-proline transport via ABC system | ATP [cytosol] + Glycylproline [extracellular space] + H2O [cytosol] => ADP [cytosol] + Glycylproline [cytosol] + H+ [cytosol] + phosphate [cytosol] | several | - | 518635.5.peg.573 or 518635.5.peg.689 or 518635.5.peg.729 or 518635.5.peg.846 | -
Glycyl-L-tyrosine transport via ABC system | ATP [cytosol] + Glycyl-L-tyrosine [extracellular space] + H2O [cytosol] => ADP [cytosol] + Glycyl-L-tyrosine [cytosol] + H+ [cytosol] + phosphate [cytosol] | several | - | 518635.5.peg.573 or 518635.5.peg.689 or 518635.5.peg.729 or 518635.5.peg.846 | -
Glycine Reversible Transport via Proton Symport | Glycine [extracellular space] + H+ [extracellular space] <=> Glycine [cytosol] + H+ [cytosol] | several | - | - | -
Transport of Guanine | Guanine [extracellular space] <=> Guanine [cytosol] | several | - | - | -
H2O Transport via Diffusion | H2O [extracellular space] <=> H2O [cytosol] | several | - | - | -
Mercury (Hg+2) ABC transporter | ATP [cytosol] + H2O [cytosol] + Hg2+ [cytosol] => ADP [cytosol] + H+ [cytosol] + Hg2+ [extracellular space] + phosphate [cytosol] | several | - | 518635.5.peg.282 or 518635.5.peg.433 | -
L-histidine reversible transport via proton symport | H+ [extracellular space] + L-histidine [extracellular space] <=> H+ [cytosol] + L-histidine [cytosol] | several | - | - | -
L-isoleucine transport via ABC system | ATP [cytosol] + H2O [cytosol] + L-isoleucine [extracellular space] => ADP [cytosol] + H+ [cytosol] + L-isoleucine [cytosol] + phosphate [cytosol] | several | - | 518635.5.peg.1596 and 518635.5.peg.1597 and 518635.5.peg.1598 and 518635.5.peg.1599 and 518635.5.peg.1600 | -
Inulin import through ABC transport system | ATP [cytosol] + H2O [cytosol] + Chicory inulin, 30 monosaccharide units (29 fru, 1 glc) on average [extracellular space] => ADP [cytosol] + H+ [cytosol] + Chicory inulin, 30 monosaccharide units (29 fru, 1 glc) on average [cytosol] + phosphate [cytosol] | several | - | - | -
lactose transport via ABC system (import) | ATP [cytosol] + H2O [cytosol] + Lactose [extracellular space] => ADP [cytosol] + H+ [cytosol] + Lactose [cytosol] + phosphate [cytosol] | several | - | 518635.5.peg.1058 | -
L-leucine transport via ABC system | ATP [cytosol] + H2O [cytosol] + L-leucine [extracellular space] => ADP [cytosol] + H+ [cytosol] + L-leucine [cytosol] + phosphate [cytosol] | several | - | 518635.5.peg.1596 and 518635.5.peg.1597 and 518635.5.peg.1598 and 518635.5.peg.1599 and 518635.5.peg.1600 | -
L-lysine reversible transport via proton symport | H+ [extracellular space] + L-lysinium(1+) [extracellular space] <=> H+ [cytosol] + L-lysinium(1+) [cytosol] | several | - | - | -
L-Lactate Reversible Transport via Proton Symport | H+ [extracellular space] + (S)-lactate [extracellular space] <=> H+ [cytosol] + (S)-lactate [cytosol] | several | - | - | -
maltohexaose transport via ABC system | ATP [cytosol] + H2O [cytosol] + Maltohexaose [extracellular space] => ADP [cytosol] + H+ [cytosol] + Maltohexaose [cytosol] + phosphate [cytosol] | several | - | (518635.5.peg.1580 and 518635.5.peg.1582) or 518635.5.peg.362 | -
Maltotriose transport via ABC system | ATP [cytosol] + H2O [cytosol] + maltotriose [extracellular space] => ADP [cytosol] + H+ [cytosol] + maltotriose [cytosol] + phosphate [cytosol] | several | 3.6.3 | 518635.5.peg.1580 and 518635.5.peg.1582 and 518635.5.peg.362 | -
maltose transport via ABC system | ATP [cytosol] + H2O [cytosol] + Maltose [extracellular space] => ADP [cytosol] + H+ [cytosol] + Maltose [cytosol] + phosphate [cytosol] | several | 3.6.3.19 | 518635.5.peg.1058 or 518635.5.peg.1367 or (518635.5.peg.1580 and 518635.5.peg.1581 and 518635.5.peg.1582) or (518635.5.peg.325 and 518635.5.peg.326) or 518635.5.peg.362 or (518635.5.peg.374 and 518635.5.peg.375 and 518635.5.peg.376) or (518635.5.peg.384 and 518635.5.peg.386 and 518635.5.peg.387) or (518635.5.peg.579 and 518635.5.peg.580) or 518635.5.peg.611 | -
mannotriose transport via ABC transporter | ATP [cytosol] + H2O [cytosol] + mannotriose (beta-1,4) [extracellular space] => ADP [cytosol] + H+ [cytosol] + mannotriose (beta-1,4) [cytosol] + phosphate [cytosol] | several | - | - | -
melibiose transport via ABC system (import) | ATP [cytosol] + H2O [cytosol] + Melibiose [extracellular space] => ADP [cytosol] + H+ [cytosol] + Melibiose [cytosol] + phosphate [cytosol] | several | - | - | -
L-methionyl-L-alanine transport via ABC system | ATP [cytosol] + H2O [cytosol] + L-methionyl-L-alanine [extracellular space] => ADP [cytosol] + H+ [cytosol] + L-methionyl-L-alanine [cytosol] + phosphate [cytosol] | several | - | 518635.5.peg.573 or 518635.5.peg.689 or 518635.5.peg.729 or 518635.5.peg.846 | -
D-methionine transport via ABC system | ATP [cytosol] + H2O [cytosol] + D-Methionine [extracellular space] => ADP [cytosol] + H+ [cytosol] + D-Methionine [cytosol] + phosphate [cytosol] | several | - | (518635.5.peg.519 and 518635.5.peg.521) or (518635.5.peg.802 and 518635.5.peg.804) | -
L-methionine S-oxide transport via ABC system | ATP [cytosol] + H2O [cytosol] + L-Methionine Sulfoxide [extracellular space] => ADP [cytosol] + H+ [cytosol] + L-Methionine Sulfoxide [cytosol] + phosphate [cytosol] | several | - | (518635.5.peg.519 and 518635.5.peg.521) or (518635.5.peg.802 and 518635.5.peg.804) | -
L-methionine R-oxide transport via ABC system | ATP [cytosol] + H2O [cytosol] + L-methionine-R-sulfoxide [extracellular space] => ADP [cytosol] + H+ [cytosol] + L-methionine-R-sulfoxide [cytosol] + phosphate [cytosol] | several | - | (518635.5.peg.519 and 518635.5.peg.521) or (518635.5.peg.802 and 518635.5.peg.804) | -
L-methionine transport via ABC system | ATP [cytosol] + H2O [cytosol] + L-methionine [extracellular space] => ADP [cytosol] + H+ [cytosol] + L-methionine [cytosol] + phosphate [cytosol] | several | - | (518635.5.peg.519 and 518635.5.peg.521) or (518635.5.peg.802 and 518635.5.peg.804) | -
manganese transport in via proton symport | H+ [extracellular space] + Mn2+ [extracellular space] => H+ [cytosol] + Mn2+ [cytosol] | several | - | 518635.5.peg.1482 | -
Transport of Thf, Extracellular | 5-Methyltetrahydrofolate [cytosol] => 5-Methyltetrahydrofolate [extracellular space] | several | - | - | -
Nicotinic acid transport by proton symport reversible | H+ [cytosol] + Nicotinate [cytosol] <=> H+ [extracellular space] + Nicotinate [extracellular space] | several | - | - | -
Sodium Proton Antiporter (H:Na Is 1:1) | H+ [extracellular space] + Sodium [cytosol] <=> H+ [cytosol] + Sodium [extracellular space] | several | - | (518635.5.peg.1080 and 518635.5.peg.367) or 518635.5.peg.1118 or 518635.5.peg.367 | -
Transport of Ammonium ion | Ammonium [extracellular space] <=> Ammonium [cytosol] | several | - | 518635.5.peg.30 | -
O2 Transport (Diffusion) | O2 [extracellular space] <=> O2 [cytosol] | several | - | - | -
Fatty Acid Transport via Diffusion | octadecanoate (n-C18:0) [extracellular space] <=> octadecanoate (n-C18:0) [cytosol] | several | - | - | -
Lead (Pb+2) ABC transporter | ATP [cytosol] + H2O [cytosol] + Lead [cytosol] => ADP [cytosol] + H+ [cytosol] + Lead [extracellular space] + phosphate [cytosol] | several | - | 518635.5.peg.282 or 518635.5.peg.433 | -
L-phenylalanine reversible transport via proton symport | H+ [extracellular space] + L-phenylalanine [extracellular space] <=> H+ [cytosol] + L-phenylalanine [cytosol] | several | - | 518635.5.peg.58 | -
phosphate transport via ABC system | ATP [cytosol] + H2O [cytosol] + phosphate [extracellular space] => ADP [cytosol] + H+ [cytosol] + 2 phosphate [cytosol] | several | 3.6.3.27 | 518635.5.peg.1487 and 518635.5.peg.1488 and 518635.5.peg.1489 and 518635.5.peg.1490 | -
Pantothenate sodium symporter | Sodium [extracellular space] + (R)-Pantothenate [extracellular space] => Sodium [cytosol] + (R)-Pantothenate [cytosol] | several | - | - | -
proline transporter | Sodium [extracellular space] + L-proline [extracellular space] <=> Sodium [cytosol] + L-proline [cytosol] | several | - | 518635.5.peg.310 | -
Transport of Pyridoxamine via Diffusion | Pyridoxamine [extracellular space] <=> Pyridoxamine [cytosol] | several | - | 518635.5.peg.1109 | -
Transport of Pyridoxine via Diffusion | Pyridoxine [extracellular space] <=> Pyridoxine [cytosol] | several | - | 518635.5.peg.1109 | -
Transport of Pyridoxal | Pyridoxal [extracellular space] <=> Pyridoxal [cytosol] | several | - | 518635.5.peg.1109 | -
raffinose transport via ABC system (import) | ATP [cytosol] + H2O [cytosol] + Raffinose [extracellular space] => ADP [cytosol] + H+ [cytosol] + phosphate [cytosol] + Raffinose [cytosol] | several | - | - | -
riboflavin transport in via proton symport reversible | H+ [extracellular space] + Riboflavin [extracellular space] <=> H+ [cytosol] + Riboflavin [cytosol] | several | - | 518635.5.peg.1278 | -
D-ribose transport via ABC system | ATP [cytosol] + H2O [cytosol] + D-ribose [extracellular space] => ADP [cytosol] + H+ [cytosol] + phosphate [cytosol] + D-ribose [cytosol] | several | 3.6.3.17 | - | -
salicin transport via PEP:Pyr PTS | Phosphoenolpyruvate [cytosol] + Salicin [extracellular space] => pyruvate [cytosol] + Salicin 6-phosphate [cytosol] | several | - | 518635.5.peg.1517 and 518635.5.peg.1518 and 518635.5.peg.178 | -
Siroheme transport via ABC system | ATP [cytosol] + H2O [cytosol] + Siroheme [extracellular space] => ADP [cytosol] + H+ [cytosol] + phosphate [cytosol] + Siroheme [cytosol] | several | - | - | -
sulfate transport in via proton symport | H+ [extracellular space] + sulfate [extracellular space] <=> H+ [cytosol] + sulfate [cytosol] | several | - | - | -
stachyose transport via ABC system (import) | ATP [cytosol] + H2O [cytosol] + Stachyose [extracellular space] => ADP [cytosol] + H+ [cytosol] + phosphate [cytosol] + Stachyose [cytosol] | several | - | - | -
succinate transport via proton symport | H+ [extracellular space] + Succinate [extracellular space] <=> H+ [cytosol] + Succinate [cytosol] | several | - | - | -
sucrose transport in via proton symport | H+ [extracellular space] + Sucrose [extracellular space] => H+ [cytosol] + Sucrose [cytosol] | several | - | - | -
Tetrahydrofolate secretion | 5,6,7,8-Tetrahydrofolate [cytosol] => 5,6,7,8-Tetrahydrofolate [extracellular space] | several | - | - | -
Thymidine Transport in via Proton Symport Reversible | H+ [extracellular space] + Thymidine [extracellular space] <=> H+ [cytosol] + Thymidine [cytosol] | several | - | - | -
thiamine transport via ABC system | ATP [cytosol] + H2O [cytosol] + Thiamin [extracellular space] => ADP [cytosol] + H+ [cytosol] + phosphate [cytosol] + Thiamin [cytosol] | several | - | (518635.5.peg.1253 and 518635.5.peg.1260) or (518635.5.peg.1260 and 518635.5.peg.1261) | -
L-threonine reversible transport via proton symport | H+ [extracellular space] + L-threonine [extracellular space] <=> H+ [cytosol] + L-threonine [cytosol] | several | - | - | -
L-tryptophan reversible transport via proton symport | H+ [extracellular space] + L-tryptophan [extracellular space] <=> H+ [cytosol] + L-tryptophan [cytosol] | several | - | 518635.5.peg.58 | -
L-tyrosine reversible transport via proton symport | H+ [extracellular space] + L-tyrosine [extracellular space] <=> H+ [cytosol] + L-tyrosine [cytosol] | several | - | 518635.5.peg.58 | -
uracil transport in via proton symport | H+ [extracellular space] + uracil [extracellular space] => H+ [cytosol] + uracil [cytosol] | several | - | - | -
Urea Transport via Facilitate Diffusion | Urea [extracellular space] <=> Urea [cytosol] | several | - | - | -
L-valine transport via ABC system | ATP [cytosol] + H2O [cytosol] + L-valine [extracellular space] => ADP [cytosol] + H+ [cytosol] + phosphate [cytosol] + L-valine [cytosol] | several | - | 518635.5.peg.1596 and 518635.5.peg.1597 and 518635.5.peg.1598 and 518635.5.peg.1599 and 518635.5.peg.1600 | -
xanthine transport in via proton symport | H+ [extracellular space] + Xanthine [extracellular space] => H+ [cytosol] + Xanthine [cytosol] | several | - | 518635.5.peg.1038 or 518635.5.peg.1181 or 518635.5.peg.931 | -
D-xylose transport via ABC system | ATP [cytosol] + H2O [cytosol] + aldehydo-D-xylose [extracellular space] => ADP [cytosol] + H+ [cytosol] + phosphate [cytosol] + aldehydo-D-xylose [cytosol] | several | - | - | -
D-Xylose Reversible Transport | aldehydo-D-xylose [extracellular space] <=> aldehydo-D-xylose [cytosol] | several | - | 518635.5.peg.1452 | -
Major Facilitator(MFS) TCDB:2.A.1.14.6 | Chloride [extracellular space] <=> Chloride [cytosol] | several | - | 518635.5.peg.268 or 518635.5.peg.848 | -
Copper transport via ABC system | ATP [cytosol] + Cu2+ [extracellular space] + H2O [cytosol] => ADP [cytosol] + Cu2+ [cytosol] + H+ [cytosol] + phosphate [cytosol] | several | 3.6.3.4 | 518635.5.peg.282 or 518635.5.peg.433 | -
Copper export via ATPase | ATP [cytosol] + Cu2+ [cytosol] + H2O [cytosol] => ADP [cytosol] + Cu2+ [extracellular space] + H+ [cytosol] + phosphate [cytosol] | several | 3.6.3, 3.6.3.4 | 518635.5.peg.282 or 518635.5.peg.433 | -
Folate transport via ECF transporter | ATP [cytosol] + Folate [extracellular space] + H2O [cytosol] => ADP [cytosol] + Folate [cytosol] + H+ [cytosol] + phosphate [cytosol] | several | - | - | -
Folate secretion | Folate [cytosol] => Folate [extracellular space] | several | - | - | -
magnesium transport via ABC system | ATP [cytosol] + H2O [cytosol] + magnesium [extracellular space] => ADP [cytosol] + H+ [cytosol] + magnesium [cytosol] + phosphate [cytosol] | several | 3.6.3.2 | - | -
magnesium transport in/out via permease (no H+) | magnesium [cytosol] <=> magnesium [extracellular space] | several | - | 518635.5.peg.853 | -

Genes: 518635.5.peg.573, 518635.5.peg.689, 518635.5.peg.729, 518635.5.peg.846, 518635.5.peg.1517, 518635.5.peg.1518, 518635.5.peg.178, 518635.5.peg.1367, 518635.5.peg.1581, 518635.5.peg.325, 518635.5.peg.326, 518635.5.peg.374, 518635.5.peg.375, 518635.5.peg.376, 518635.5.peg.384, 518635.5.peg.386, 518635.5.peg.387, 518635.5.peg.579, 518635.5.peg.580, 518635.5.peg.611, 518635.5.peg.1452, 518635.5.peg.1397, 518635.5.peg.282, 518635.5.peg.433, 518635.5.peg.1288, 518635.5.peg.853, 518635.5.peg.1091, 518635.5.peg.514, 518635.5.peg.432, 518635.5.peg.1596, 518635.5.peg.1597, 518635.5.peg.1598, 518635.5.peg.1599, 518635.5.peg.1600, 518635.5.peg.1231, 518635.5.peg.1232, 518635.5.peg.1058, 518635.5.peg.1580, 518635.5.peg.1582, 518635.5.peg.362, 518635.5.peg.519, 518635.5.peg.521, 518635.5.peg.802, 518635.5.peg.804, 518635.5.peg.1482, 518635.5.peg.1080, 518635.5.peg.367, 518635.5.peg.1118, 518635.5.peg.30, 518635.5.peg.58, 518635.5.peg.1487, 518635.5.peg.1488, 518635.5.peg.1489, 518635.5.peg.1490, 518635.5.peg.310, 518635.5.peg.1109, 518635.5.peg.1278, 518635.5.peg.1253, 518635.5.peg.1260, 518635.5.peg.1261, 518635.5.peg.1038, 518635.5.peg.1181, 518635.5.peg.931, 518635.5.peg.1161, 518635.5.peg.1162, 518635.5.peg.1163, 518635.5.peg.1493, 518635.5.peg.268, 518635.5.peg.848